Microbial metabolism in diverse environments - Clostridium drakei (part 2 of 2)
KEGG pathway cdrk01120
Organism: Clostridium drakei (Prokaryotes > Bacteria > Clostridia > Clostridium)
The steps and any description are KEGG's general ones. This genome's genes are matched to them by orthology.

Further reactions:
CO <=> Acetyl-CoA. Acetyl-CoA + Tetrahydrosarcinapterin <=> CoA + 5-Methyl-H4SPT + CO (R10219). Catalysed by acetyl-CoA decarbonylase/synthase, CODH/ACS complex subunit delta: B9W14_22265; acetyl-CoA decarbonylase/synthase, CODH/ACS complex subunit gamma: B9W14_22260.
Acetate <=> Acetyl-CoA. ATP + Acetate + CoA <=> ADP + Acetyl-CoA + Orthophosphate (R00229, EC 6.2.1.13). Catalysed by acetate---CoA ligase (ADP-forming): B9W14_07760.
Acetylene <=> Ethylene. Acetylene + Reduced ferredoxin + 2 H+ + ATP + H2O <=> Ethylene + Oxidized ferredoxin + ADP + Orthophosphate (R05496, EC 1.18.6.1). Catalysed by nitrogenase molybdenum-iron protein alpha chain: B9W14_17235, B9W14_17290; nitrogenase iron protein NifH: B9W14_14025, B9W14_14060, B9W14_17295; nitrogenase molybdenum-iron protein beta chain: B9W14_17230, B9W14_17285.
Glycolate <=> Glyoxylate. Glycolate + Oxygen <=> Glyoxylate + Hydrogen peroxide (R00475, EC 1.1.3.15). Catalysed by glycolate dehydrogenase FAD-linked subunit: B9W14_07920.
Glycolate <=> Glyoxylate. Glycolate + Acceptor <=> Glyoxylate + Reduced acceptor (R00476, EC 1.1.99.14). Catalysed by glycolate dehydrogenase FAD-linked subunit: B9W14_07920.
Succinate <=> Succinyl-CoA. Succinyl-CoA + Acetate <=> Acetyl-CoA + Succinate (R10343, EC 2.8.3.18). Catalysed by succinyl-CoA:acetate CoA-transferase: B9W14_18775.
Pyruvate <=> Phosphoenolpyruvate. ATP + Pyruvate <=> ADP + Phosphoenolpyruvate (R00200, EC 2.7.1.40). Catalysed by pyruvate kinase: B9W14_22995.
Pyruvate <=> Acetyl-CoA. Pyruvate + CoA + NAD+ <=> Acetyl-CoA + CO2 + NADH + H+ (R00209, EC 1.2.1.104). Catalysed by dihydrolipoyl dehydrogenase: B9W14_22275; pyruvate dehydrogenase E2 component (dihydrolipoyllysine-residue acetyltransferase): B9W14_03415.
Pyruvate <=> Acetyl-CoA. Acetyl-CoA + Formate <=> CoA + Pyruvate (R00212, EC 2.3.1.54). Catalysed by formate C-acetyltransferase: B9W14_19205, B9W14_21535.
(S)-3-Hydroxybutanoyl-CoA <=> Acetoacetyl-CoA. (S)-3-Hydroxybutanoyl-CoA + NADP+ <=> Acetoacetyl-CoA + NADPH + H+ (R01976, EC 1.1.1.157). Catalysed by 3-hydroxybutyryl-CoA dehydrogenase: B9W14_01130, B9W14_06500, B9W14_06720.
L-Glutamate <=> L-Glutamine. 2 L-Glutamate + NADP+ <=> L-Glutamine + 2-Oxoglutarate + NADPH + H+ (R00114, EC 1.4.1.13). Catalysed by glutamate synthase (NADPH) large chain: B9W14_20860; glutamate synthase (NADPH) small chain: B9W14_04815, B9W14_09430, B9W14_22080.
2-Oxoglutarate <=> Succinyl-CoA. 2-Oxoglutarate + CoA + NAD+ <=> Succinyl-CoA + CO2 + NADH + H+ (R08549, EC 1.2.1.105). Catalysed by dihydrolipoyl dehydrogenase: B9W14_22275.
4-Aminobutanoate <=> Succinate semialdehyde. 4-Aminobutanoate + 2-Oxoglutarate <=> Succinate semialdehyde + L-Glutamate (R01648, EC 2.6.1.19). Catalysed by 4-aminobutyrate aminotransferase: B9W14_14275; 4-aminobutyrate aminotransferase / (S)-3-amino-2-methylpropionate transaminase / 5-aminovalerate transaminase: B9W14_01615, B9W14_21205.
L-Glutamate <=> L-Glutamyl-tRNA(Glu). tRNA(Glu) + L-Glutamate + ATP <=> L-Glutamyl-tRNA(Glu) + Diphosphate + AMP (R05578, EC 6.1.1.17). Catalysed by glutamyl-tRNA synthetase: B9W14_07385.
L-Glutamyl-tRNA(Glu) <=> (S)-4-Amino-5-oxopentanoate. L-Glutamyl-tRNA(Glu) + NADPH + H+ <=> (S)-4-Amino-5-oxopentanoate + tRNA(Glu) + NADP+ (R04109, EC 1.2.1.70). Catalysed by glutamyl-tRNA reductase: B9W14_19520.
(S)-4-Amino-5-oxopentanoate <=> 5-Aminolevulinate. 5-Aminolevulinate <=> (S)-4-Amino-5-oxopentanoate (R02272, EC 5.4.3.8). Catalysed by glutamate-1-semialdehyde 2,1-aminomutase: B9W14_19495.
5-Aminolevulinate <=> Porphobilinogen. 2 5-Aminolevulinate <=> Porphobilinogen + 2 H2O (R00036, EC 4.2.1.24). Catalysed by porphobilinogen synthase: B9W14_19500.
Porphobilinogen <=> Hydroxymethylbilane. 4 Porphobilinogen + H2O <=> Hydroxymethylbilane + 4 Ammonia (R00084, EC 2.5.1.61). Catalysed by hydroxymethylbilane synthase: B9W14_19510.
Hydroxymethylbilane <=> Uroporphyrinogen III. Hydroxymethylbilane <=> Uroporphyrinogen III + H2O (R03165, EC 4.2.1.75). Catalysed by uroporphyrinogen III methyltransferase / synthase: B9W14_19505.
Uroporphyrinogen III <=> Precorrin 2. 2 S-Adenosyl-L-methionine + Uroporphyrinogen III <=> 2 S-Adenosyl-L-homocysteine + Precorrin 2 (R03194, EC 2.1.1.107). Catalysed by uroporphyrinogen III methyltransferase / synthase: B9W14_19505.
Isocitrate <=> 2-Oxoglutarate. Isocitrate + NAD+ <=> 2-Oxoglutarate + CO2 + NADH + H+ (R00709, EC 1.1.1.41). Catalysed by isocitrate dehydrogenase (NAD+): B9W14_01280.
3-Phospho-D-glycerate <=> 3-Phosphonooxypyruvate. 3-Phospho-D-glycerate + NAD+ <=> 3-Phosphonooxypyruvate + NADH + H+ (R01513, EC 1.1.1.95). Catalysed by D-3-phosphoglycerate dehydrogenase / 2-oxoglutarate reductase: B9W14_20620, B9W14_21035, B9W14_24780.
Glycerone phosphate <=> Methylglyoxal. Glycerone phosphate <=> Methylglyoxal + Orthophosphate (R01016, EC 4.2.3.3). Catalysed by methylglyoxal synthase: B9W14_19970.
D-Fructose 6-phosphate <=> D-Erythrose 4-phosphate. D-Fructose 6-phosphate + Orthophosphate <=> Acetyl phosphate + D-Erythrose 4-phosphate + H2O (R00761, EC 4.1.2.22). Catalysed by xylulose-5-phosphate/fructose-6-phosphate phosphoketolase: B9W14_01715.
D-Ribose 5-phosphate <=> 5-Phospho-alpha-D-ribose 1-diphosphate. ATP + D-Ribose 5-phosphate <=> AMP + 5-Phospho-alpha-D-ribose 1-diphosphate (R01049, EC 2.7.6.1). Catalysed by ribose-phosphate pyrophosphokinase: B9W14_24015.
L-Serine <=> O-Acetyl-L-serine. L-Serine + Acetyl-CoA <=> O-Acetyl-L-serine + CoA (R00586, EC 2.3.1.30). Catalysed by serine O-acetyltransferase: B9W14_00260.
Hydrogen sulfide + O-Acetyl-L-serine <=> Acetate + L-Cysteine. O-Acetyl-L-serine + Hydrogen sulfide <=> L-Cysteine + Acetate (R00897, EC 2.5.1.47). Catalysed by cysteine synthase: B9W14_17190.
L-Serine <=> 5,10-Methylenetetrahydromethanopterin. L-Serine + 5,6,7,8-Tetrahydromethanopterin <=> 5,10-Methylenetetrahydromethanopterin + Glycine + H2O (R09099, EC 2.1.2.1). Catalysed by glycine hydroxymethyltransferase: B9W14_04940.
2-Phospho-D-glycerate <=> 3-Phospho-D-glycerate (R01518, EC 5.4.2.12). Catalysed by 2,3-bisphosphoglycerate-independent phosphoglycerate mutase: B9W14_00415.
alpha-D-Glucose 6-phosphate <=> beta-D-Fructose 6-phosphate (R02740, EC 5.3.1.9). Catalysed by glucose-6-phosphate isomerase: B9W14_21970.
4-Hydroxybenzoate <=> Phenol. 4-Hydroxybenzoate <=> Phenol + CO2 (R01238, EC 4.1.1.61). Catalysed by flavin prenyltransferase: B9W14_12480.
Formate <=> CO2. Formate + Coenzyme F420 <=> CO2 + Reduced coenzyme F420 (R10797, EC 1.17.98.3). Catalysed by formate dehydrogenase (coenzyme F420) alpha subunit: B9W14_17240.
Formylmethanofuran <=> Formate. Formylmethanofuran + H2O <=> Formate + Methanofuran (R08060, EC 1.2.7.12). Catalysed by formylmethanofuran dehydrogenase subunit E: B9W14_01855.
2-Dehydro-3-deoxy-D-gluconate <=> (4S)-4,6-Dihydroxy-2,5-dioxohexanoate. 2-Dehydro-3-deoxy-D-gluconate + NAD+ <=> (4S)-4,6-Dihydroxy-2,5-dioxohexanoate + NADH + H+ (R01542, EC 1.1.1.127). Catalysed by 2-dehydro-3-deoxy-D-gluconate 5-dehydrogenase: B9W14_08125.
L-Aspartate 4-semialdehyde <=> (2S,4S)-4-Hydroxy-2,3,4,5-tetrahydrodipicolinate. L-Aspartate 4-semialdehyde + Pyruvate <=> (2S,4S)-4-Hydroxy-2,3,4,5-tetrahydrodipicolinate + H2O (R10147, EC 4.3.3.7). Catalysed by 4-hydroxy-tetrahydrodipicolinate synthase: B9W14_10840, B9W14_16585, B9W14_16610, B9W14_21185, B9W14_22790.
Xanthine <=> Urate. Xanthine + NAD+ + H2O <=> Urate + NADH + H+ (R02103, EC 1.17.1.4). Catalysed by xanthine dehydrogenase FAD-binding subunit: B9W14_17370.
Ammonia <=> L-Glutamine. ATP + L-Glutamate + Ammonia <=> ADP + Orthophosphate + L-Glutamine (R00253, EC 6.3.1.2). Catalysed by glutamine synthetase: B9W14_10365, B9W14_14360, B9W14_24120.
(S)-Ureidoglycolate <=> Oxalureate. (S)-Ureidoglycolate + NAD+ <=> Oxalureate + NADH + H+ (R02935, EC 1.1.1.350). Catalysed by ureidoglycolate dehydrogenase (NAD+): B9W14_19750.
(S)-Ureidoglycolate <=> Oxalureate. (S)-Ureidoglycolate + NADP+ <=> Oxalureate + NADPH + H+ (R02936, EC 1.1.1.154). Catalysed by ureidoglycolate dehydrogenase (NAD+): B9W14_19750.
Allantoate <=> (S)-Ureidoglycine. Allantoate + H2O <=> (S)-Ureidoglycine + Ammonia + CO2 (R02423, EC 3.5.3.9). Catalysed by allantoate deiminase: B9W14_19765.
(S)-Ureidoglycine <=> (S)-Ureidoglycolate. (S)-Ureidoglycine + H2O <=> (S)-Ureidoglycolate + Ammonia (R05554, EC 3.5.3.26). Catalysed by (S)-ureidoglycine aminohydrolase: B9W14_19755.
3'-Phosphoadenylyl sulfate <=> Adenylyl sulfate. 3'-Phosphoadenylyl sulfate + H2O <=> Adenylyl sulfate + Orthophosphate (R00508, EC 3.1.3.7). Catalysed by bifunctional oligoribonuclease and PAP phosphatase NrnA: B9W14_05665.
O-Succinyl-L-homoserine + Hydrogen sulfide <=> L-Homocysteine + Succinate (R01288, EC 2.5.1.48). Catalysed by cystathionine gamma-synthase: B9W14_23235.
Nitrogen <=> Ammonia. 16 ATP + Nitrogen + 8 Reduced ferredoxin + 8 H+ + 16 H2O <=> 16 Orthophosphate + 16 ADP + 8 Oxidized ferredoxin + 2 Ammonia + Hydrogen (R05185, EC 1.18.6.1). Catalysed by nitrogenase molybdenum-iron protein alpha chain: B9W14_17235, B9W14_17290; nitrogenase iron protein NifH: B9W14_14025, B9W14_14060, B9W14_17295; nitrogenase molybdenum-iron protein beta chain: B9W14_17230, B9W14_17285.
Thiosulfate <=> Sulfite. Thiosulfate + Cyanide ion <=> Sulfite + Thiocyanate (R01931, EC 2.8.1.1). Catalysed by thiosulfate/3-mercaptopyruvate sulfurtransferase: B9W14_10145, B9W14_12395.
Carbamoyl phosphate <=> Ammonia + CO2. ATP + Ammonia + HCO3- <=> ADP + Carbamoyl phosphate + H2O (R00150, EC 2.7.2.2). Catalysed by carbamate kinase: B9W14_04640, B9W14_17335, B9W14_19725.
D-Glucose 1-phosphate <=> UDP-glucose. UTP + D-Glucose 1-phosphate <=> Diphosphate + UDP-glucose (R00289, EC 2.7.7.9). Catalysed by UTP--glucose-1-phosphate uridylyltransferase: B9W14_01530, B9W14_20975.
UDP-glucose <=> UDP-glucuronate. UDP-glucose + H2O + 2 NAD+ <=> UDP-glucuronate + 2 NADH + 2 H+ (R00286, EC 1.1.1.22). Catalysed by UDPglucose 6-dehydrogenase: B9W14_18430.
Ethanol <=> Acetaldehyde. Ethanol + NAD+ <=> Acetaldehyde + NADH + H+ (R00754, EC 1.1.1.1). Catalysed by acetaldehyde dehydrogenase / alcohol dehydrogenase: B9W14_12495, B9W14_18215.
D-Fructose 1-phosphate <=> Glycerone phosphate. D-Fructose 1-phosphate <=> Glycerone phosphate + D-Glyceraldehyde (R02568, EC 4.1.2.13). Catalysed by fructose-bisphosphate aldolase, class II: B9W14_00175, B9W14_00560, B9W14_00565, B9W14_12775, B9W14_16690, B9W14_17955.
D-Glucose 1-phosphate <=> alpha-D-Glucose. D-Glucose 1-phosphate + H2O <=> alpha-D-Glucose + Orthophosphate (R00947, EC 3.1.3.10). Catalysed by glucose-1-phosphatase: B9W14_18735.
alpha-D-Glucose <=> beta-D-Glucose (R01602, EC 5.1.3.3). Catalysed by aldose 1-epimerase: B9W14_01720, B9W14_18565.
beta-D-Glucose <=> beta-D-Glucose 6-phosphate. ATP + beta-D-Glucose <=> ADP + beta-D-Glucose 6-phosphate (R01600, EC 2.7.1.2). Catalysed by glucokinase: B9W14_00570, B9W14_03705.
alpha-D-Glucose <=> alpha-D-Glucose 6-phosphate. ATP + alpha-D-Glucose <=> ADP + alpha-D-Glucose 6-phosphate (R01786, EC 2.7.1.2). Catalysed by glucokinase: B9W14_00570, B9W14_03705.
D-Glucose 1-phosphate <=> alpha-D-Glucose 6-phosphate (R00959, EC 5.4.2.2). Catalysed by phosphoglucomutase: B9W14_20985.
Butanal <=> Butanoyl-CoA. Butanal + CoA + NAD+ <=> Butanoyl-CoA + NADH + H+ (R01172, EC 1.2.1.10). Catalysed by acetaldehyde dehydrogenase (acetylating): B9W14_11205, B9W14_22520; acetaldehyde dehydrogenase / alcohol dehydrogenase: B9W14_12495, B9W14_18215.
Butanoyl-CoA <=> Crotonoyl-CoA. Butanoyl-CoA + FAD <=> FADH2 + Crotonoyl-CoA (R01175, EC 1.3.8.1). Catalysed by butyryl-CoA dehydrogenase: B9W14_01140, B9W14_06515, B9W14_06715, B9W14_06730.
Benzoyl phosphate <=> Benzoate. Benzoyl phosphate + H2O <=> Benzoate + Orthophosphate (R01421, EC 3.6.1.7). Catalysed by acylphosphatase: B9W14_12345.
D-Glucuronate <=> D-Fructuronate (R01482, EC 5.3.1.12). Catalysed by glucuronate isomerase: B9W14_18560.
L-Homoserine <=> O-Phospho-L-homoserine. ATP + L-Homoserine <=> ADP + O-Phospho-L-homoserine (R01771, EC 2.7.1.39). Catalysed by homoserine kinase: B9W14_12755.
O-Phospho-L-homoserine <=> L-Threonine. O-Phospho-L-homoserine + H2O <=> L-Threonine + Orthophosphate (R01466, EC 4.2.3.1). Catalysed by threonine synthase: B9W14_12760.
L-Threonine <=> Glycine. L-Threonine <=> Glycine + Acetaldehyde (R00751, EC 4.1.2.48). Catalysed by threonine aldolase: B9W14_06605, B9W14_09605.
L-Homoserine <=> L-Aspartate 4-semialdehyde. L-Homoserine + NAD+ <=> L-Aspartate 4-semialdehyde + NADH + H+ (R01773, EC 1.1.1.3). Catalysed by homoserine dehydrogenase: B9W14_01285.
L-Homoserine <=> L-Aspartate 4-semialdehyde. L-Homoserine + NADP+ <=> L-Aspartate 4-semialdehyde + NADPH + H+ (R01775, EC 1.1.1.3). Catalysed by homoserine dehydrogenase: B9W14_01285.
L-Homoserine <=> O-Succinyl-L-homoserine. Succinyl-CoA + L-Homoserine <=> CoA + O-Succinyl-L-homoserine (R01777, EC 2.3.1.46). Catalysed by homoserine O-succinyltransferase/O-acetyltransferase: B9W14_19830.
L-Rhamnose <=> L-Rhamnulose (R02437, EC 5.3.1.14). Catalysed by L-rhamnose isomerase: B9W14_22745.
L-Rhamnulose <=> L-Rhamnulose 1-phosphate. ATP + L-Rhamnulose <=> ADP + L-Rhamnulose 1-phosphate (R03014, EC 2.7.1.5). Catalysed by rhamnulokinase: B9W14_22750.
L-Rhamnulose 1-phosphate <=> (S)-Lactaldehyde + Glycerone phosphate. L-Rhamnulose 1-phosphate <=> Glycerone phosphate + (S)-Lactaldehyde (R02263, EC 4.1.2.19). Catalysed by rhamnulose-1-phosphate aldolase: B9W14_22740.
(S)-Lactate <=> Pyruvate. (S)-Lactate + NAD+ <=> Pyruvate + NADH + H+ (R00703, EC 1.1.1.27). Catalysed by L-lactate dehydrogenase: B9W14_04735, B9W14_13395.
D-Mannonate <=> D-Fructuronate. D-Mannonate + NAD+ <=> D-Fructuronate + NADH + H+ (R02454, EC 1.1.1.57). Catalysed by fructuronate reductase: B9W14_16140.
N-Succinyl-LL-2,6-diaminoheptanedioate <=> LL-2,6-Diaminoheptanedioate. N-Succinyl-LL-2,6-diaminoheptanedioate + H2O <=> Succinate + LL-2,6-Diaminoheptanedioate (R02734, EC 3.5.1.18). Catalysed by succinyl-diaminopimelate desuccinylase: B9W14_14185, B9W14_18935, B9W14_20570.
LL-2,6-Diaminoheptanedioate <=> meso-2,6-Diaminoheptanedioate (R02735, EC 5.1.1.7). Catalysed by diaminopimelate epimerase: B9W14_04420.
meso-2,6-Diaminoheptanedioate <=> L-Lysine. meso-2,6-Diaminoheptanedioate <=> L-Lysine + CO2 (R00451, EC 4.1.1.20). Catalysed by diaminopimelate decarboxylase: B9W14_10825, B9W14_15005.
Oxamate + Carbamoyl phosphate <=> Oxalureate. Carbamoyl phosphate + Oxamate <=> Orthophosphate + Oxalureate (R02937, EC 2.1.3.5). Catalysed by oxamate carbamoyltransferase subunit AllF: B9W14_19745.
D-Fructose <=> D-Fructose 1-phosphate. Protein N(pi)-phospho-L-histidine + D-Fructose <=> Protein histidine + D-Fructose 1-phosphate (R03232, EC 2.7.1.202). Catalysed by fructose PTS system EIIB component: B9W14_00550; fructose PTS system EIIBC or EIIC component: B9W14_00555, B9W14_06790, B9W14_08905.
2-Carboxy-2,5-dihydro-5-oxofuran-2-acetate <=> 2-Oxo-2,3-dihydrofuran-5-acetate. 2-Carboxy-2,5-dihydro-5-oxofuran-2-acetate <=> 2-Oxo-2,3-dihydrofuran-5-acetate + CO2 (R03470, EC 4.1.1.44). Catalysed by 4-carboxymuconolactone decarboxylase: B9W14_11405.
Butanal <=> 1-Butanol. Butanal + NADH + H+ <=> 1-Butanol + NAD+ (R03544, EC 1.1.1.-). Catalysed by butanol dehydrogenase: B9W14_04870.
Butanal <=> 1-Butanol. Butanal + NADPH + H+ <=> 1-Butanol + NADP+ (R03545, EC 1.1.1.-). Catalysed by butanol dehydrogenase: B9W14_04870.
O-Phospho-L-serine <=> 3-Phosphonooxypyruvate. O-Phospho-L-serine + 2-Oxoglutarate <=> 3-Phosphonooxypyruvate + L-Glutamate (R04173, EC 2.6.1.52). Catalysed by phosphoserine aminotransferase: B9W14_24790.
2,3,4,5-Tetrahydrodipicolinate <=> (2S,4S)-4-Hydroxy-2,3,4,5-tetrahydrodipicolinate. 2,3,4,5-Tetrahydrodipicolinate + NAD+ + H2O <=> (2S,4S)-4-Hydroxy-2,3,4,5-tetrahydrodipicolinate + NADH + H+ (R04198, EC 1.17.1.8). Catalysed by 4-hydroxy-tetrahydrodipicolinate reductase: B9W14_10690, B9W14_10845, B9W14_19625, B9W14_21190.
2,3,4,5-Tetrahydrodipicolinate <=> (2S,4S)-4-Hydroxy-2,3,4,5-tetrahydrodipicolinate. 2,3,4,5-Tetrahydrodipicolinate + NADP+ + H2O <=> (2S,4S)-4-Hydroxy-2,3,4,5-tetrahydrodipicolinate + NADPH + H+ (R04199, EC 1.17.1.8). Catalysed by 4-hydroxy-tetrahydrodipicolinate reductase: B9W14_10690, B9W14_10845, B9W14_19625, B9W14_21190.
2,3,4,5-Tetrahydrodipicolinate <=> N-Succinyl-2-L-amino-6-oxoheptanedioate. Succinyl-CoA + 2,3,4,5-Tetrahydrodipicolinate + H2O <=> CoA + N-Succinyl-2-L-amino-6-oxoheptanedioate (R04365, EC 2.3.1.117). Catalysed by 2,3,4,5-tetrahydropyridine-2,6-dicarboxylate N-succinyltransferase: B9W14_21435.
N-Succinyl-LL-2,6-diaminoheptanedioate <=> N-Succinyl-2-L-amino-6-oxoheptanedioate. N-Succinyl-LL-2,6-diaminoheptanedioate + 2-Oxoglutarate <=> N-Succinyl-2-L-amino-6-oxoheptanedioate + L-Glutamate (R04475, EC 2.6.1.17). Catalysed by acetylornithine/N-succinyldiaminopimelate aminotransferase: B9W14_04795, B9W14_10130.
Chloroacetic acid <=> Glycolate. Chloroacetic acid + H2O <=> Glycolate + Hydrochloric acid (R05287, EC 3.8.1.2). Catalysed by 2-haloacid dehalogenase: B9W14_08950.
trans-3-Chloro-2-propene-1-ol <=> trans-3-Chloroallyl aldehyde. trans-3-Chloro-2-propene-1-ol + NAD+ <=> trans-3-Chloroallyl aldehyde + NADH + H+ (R05233, EC 1.1.1.1). Catalysed by acetaldehyde dehydrogenase / alcohol dehydrogenase: B9W14_12495, B9W14_18215.
cis-3-Chloro-2-propene-1-ol <=> cis-3-Chloroallyl aldehyde. cis-3-Chloro-2-propene-1-ol + NAD+ <=> cis-3-Chloroallyl aldehyde + NADH + H+ (R05234, EC 1.1.1.1). Catalysed by acetaldehyde dehydrogenase / alcohol dehydrogenase: B9W14_12495, B9W14_18215.
Phenylpropanoate <=> trans-Cinnamate. Phenylpropanoate + NAD+ <=> trans-Cinnamate + NADH + H+ (R02252, EC 1.3.1.31). Catalysed by 2-enoate reductase: B9W14_03570, B9W14_14805, B9W14_22660.
Lactoyl-CoA <=> (S)-Lactate. Lactoyl-CoA + Acetate <=> (S)-Lactate + Acetyl-CoA (R05508, EC 2.8.3.1). Catalysed by propionate CoA-transferase: B9W14_06535, B9W14_06710.
D-Mannonate <=> 2-Dehydro-3-deoxy-D-gluconate. D-Mannonate <=> 2-Dehydro-3-deoxy-D-gluconate + H2O (R05606, EC 4.2.1.8). Catalysed by mannonate dehydratase: B9W14_09160, B9W14_16135.
1-Hydroxymethylnaphthalene <=> 1-Naphthaldehyde. 1-Hydroxymethylnaphthalene + NAD+ <=> 1-Naphthaldehyde + NADH + H+ (R06917, EC 1.1.1.1). Catalysed by acetaldehyde dehydrogenase / alcohol dehydrogenase: B9W14_12495, B9W14_18215.
(2-Naphthyl)methanol <=> 2-Naphthaldehyde. (2-Naphthyl)methanol + NAD+ <=> 2-Naphthaldehyde + NADH + H+ (R06927, EC 1.1.1.1). Catalysed by acetaldehyde dehydrogenase / alcohol dehydrogenase: B9W14_12495, B9W14_18215.
Phenylacetonitrile <=> Phenylacetic acid. Phenylacetonitrile + 2 H2O <=> Phenylacetic acid + Ammonia (R07855, EC 3.5.5.1). Catalysed by nitrilase: B9W14_14775.
3-Hydroxy-5-oxohexanoate <=> 3-Hydroxy-5-oxohexanoyl-CoA. 3-Hydroxy-5-oxohexanoate + Acetyl-CoA <=> 3-Hydroxy-5-oxohexanoyl-CoA + Acetate (R07832, EC 2.8.3.8). Catalysed by acetate CoA/acetoacetate CoA-transferase alpha subunit: B9W14_22470; acetate CoA/acetoacetate CoA-transferase beta subunit: B9W14_22465; acetate CoA-transferase: B9W14_16395.
Benzonitrile <=> Benzoate. Benzonitrile + 2 H2O <=> Benzoate + Ammonia (R05591, EC 3.5.5.1). Catalysed by nitrilase: B9W14_14775.
2,4-Diamino-6-nitrotoluene <=> 2,4-Diamino-6-hydroxylaminotoluene (R08034, EC 1.12.99.6, 1.2.7.1, 1.2.7.4). Catalysed by pyruvate ferredoxin oxidoreductase alpha subunit: B9W14_07010, porA; pyruvate ferredoxin oxidoreductase beta subunit: B9W14_07015, B9W14_09025; pyruvate ferredoxin oxidoreductase delta subunit: B9W14_07005, B9W14_09015; pyruvate ferredoxin oxidoreductase gamma subunit: B9W14_07000, B9W14_09010; anaerobic carbon-monoxide dehydrogenase iron sulfur subunit: B9W14_05785, B9W14_11695, B9W14_15840; anaerobic carbon-monoxide dehydrogenase catalytic subunit: B9W14_01390, B9W14_11700, B9W14_13030, B9W14_22310; hydrogenase large subunit: B9W14_10935; hydrogenase small subunit: B9W14_10930.
Gallate <=> 1,2,3-Trihydroxybenzene. Gallate <=> 1,2,3-Trihydroxybenzene + CO2 (R03247, EC 4.1.1.59). Catalysed by gallate decarboxylase subunit C: B9W14_12475; gallate decarboxylase subunit D: B9W14_12485.

Modules complete in this genome:
Reductive acetyl-CoA pathway (Wood-Ljungdahl pathway) (M00377)
Pentose phosphate pathway, non-oxidative phase, fructose-6P => ribose-5P (M00007)
Galacturonate degradation, bacteria, galacturonate => pyruvate + glyceraldehyde-3P (M00631)
Phosphate acetyltransferase-acetate kinase pathway, acetyl-CoA => acetate (M00579)
Nitrogen fixation, nitrogen => ammonia (M00175)

Related pathways:
Glycolysis / Gluconeogenesis; Citrate cycle (TCA cycle); Pentose phosphate pathway; Fructose and mannose metabolism; Ascorbate and aldarate metabolism; Purine metabolism; Glycine, serine and threonine metabolism; Lysine biosynthesis; Lysine degradation; Tyrosine metabolism; Phenylalanine metabolism; Benzoate degradation; Inositol phosphate metabolism; Pyruvate metabolism; Xylene degradation; Chloroalkane and chloroalkene degradation; Naphthalene degradation; Aminobenzoate degradation; Glyoxylate and dicarboxylate metabolism; Nitrotoluene degradation; Styrene degradation; Methane metabolism; Vitamin B6 metabolism; Nicotinate and nicotinamide metabolism; Nitrogen metabolism; Sulfur metabolism
